One subsystem of AGORA 1.03 Bacillus cereus G9842, a genome-scale metabolic model of Bacillus cereus G9842: 18 reactions and 9 genes.

reaction | equation | compartment | EC | gene rule | PMID
Alpha-Amylase, Extracellular (Strch1 -> Strch2) | 8 Water + starch, structure 1 (1,6-{7[1,4-Glc], 4[1,4-Glc]}) → 8 D-glucose + starch, structure 2 (1,6-{2[1,4-Glc], [1,4-Glc]}) | extracellular space | - | - | -
Oligo-1, 6-Glucosidase (Strch2 ->Strch3), Extracellular | Water + starch, structure 2 (1,6-{2[1,4-Glc], [1,4-Glc]}) → D-glucose + Maltose | extracellular space | - | - | -
Alpha-Amylase, Extracellular (Glygn2 -> Glygn4) | glycogen, structure 2 (glycogenin-1,6-{7[1,4-Glc], 4[1,4-Glc]}) + 8 Water → 8 D-glucose + glycogen, structure 4 (glycogenin-1,6-{2[1,4-Glc], [1,4-Glc]}) | extracellular space | - | - | -
Oligo-1, 6-Glucosidase (Glygn4 -> Glygn5), Extracellular | glycogen, structure 4 (glycogenin-1,6-{2[1,4-Glc], [1,4-Glc]}) + Water → D-glucose + glycogen, structure 5 (glycogenin-2[1,4-Glc]) | extracellular space | - | - | -
Glucoamylase, Extracellular (Glygn5 -> Malt) | glycogen, structure 5 (glycogenin-2[1,4-Glc]) + Water → Tyr-194 of apo-glycogenin protein (primer for glycogen synthesis) + Maltose | extracellular space | - | - | -
Maltodextrin glucosidase (dextrin) | Dextrin + 5 Water → 6 D-glucose | cytosol | - | 6666666.58845.peg.4044 | -
Isomaltose 6-alpha-D-glucanohydrolase | Water + Isomaltose, Brachiose → 2 D-glucose | cytosol | - | 6666666.58845.peg.4044 | -
Maltodextrin glucosidase (maltoheptaose) | Water + maltoheptaose → D-glucose + Maltohexaose | cytosol | 3.2.1.20 | 6666666.58845.peg.4044 | -
Maltodextrin glucosidase (maltohexaose) | Water + Maltohexaose → D-glucose + maltopentaose | cytosol | 3.2.1.20 | 6666666.58845.peg.4044 | -
Maltodextrin glucosidase (maltopentaose) | Water + maltopentaose → D-glucose + Maltotetraose | cytosol | 3.2.1.20, 3.2.1.74 | 6666666.58845.peg.4044 | -
Maltodextrin glucosidase (maltotetraose) | Water + Maltotetraose → D-glucose + maltotriose | cytosol | - | 6666666.58845.peg.4044 | -
Maltodextrin Glucosidase (Maltotriose) | Water + maltotriose → D-glucose + Maltose | cytosol | 3.2.1.20 | 6666666.58845.peg.4044 | -
Alpha-Glucosidase | Water + Maltose → 2 D-glucose | cytosol | 3.2.1.20 | 6666666.58845.peg.4044 or 6666666.58845.peg.355 | -
maltose O-acetyltransferase | Acetyl-CoA + Maltose ⇌ Acetyl-maltose + Coenzyme A | cytosol | 2.3.1.79 | 6666666.58845.peg.3296 or 6666666.58845.peg.4689 | -
trehalose-6-phosphate hydrolase | Water + alpha,alpha-Trehalose 6-phosphate → D-Glucose 6-phosphate + D-glucose | cytosol | 3.2.1.122, 3.2.1.93 | 6666666.58845.peg.557 | -
Glucose-1-phosphate cytidylyltransferase (EC 2.7.7.33) | CTP + D-Glucose 1-phosphate + proton ⇌ CDPglucose + Diphosphate | cytosol | - | 6666666.58845.peg.3464 or 6666666.58845.peg.1782 | -
Glycogen phosphorylase | Glycogen + proton + hydrogenphosphate ⇌ D-Glucose 1-phosphate + glycogen(n-1) | cytosol | - | 6666666.58845.peg.4911 | -
Glycogen synthase ADPGlc | ADP alpha-D-glucoside(2-) + glycogen(n-1) ⇌ ADP + Glycogen | cytosol | - | 6666666.58845.peg.4912 | -

Genes: 6666666.58845.peg.4044, 6666666.58845.peg.3464, 6666666.58845.peg.1782, 6666666.58845.peg.4911, 6666666.58845.peg.4912, 6666666.58845.peg.355, 6666666.58845.peg.3296, 6666666.58845.peg.4689, 6666666.58845.peg.557

Subsystem: Starch and sucrose metabolism